Tyrosine metabolism in an organism or community that the file does not name
Subsystem of myb71_corrected (jotech/gapseq), a genome-scale metabolic model of an organism or community that the file does not name. It holds 6 reactions and 9 genes.
The model file names no subsystems; reactions are grouped by the subsystem or pathway that their identifiers have in BiGG, VMH, KEGG or MetaCyc, so a group may be only a fragment of its pathway.

reaction | equation | compartment | EC | gene rule | PMID
rxn01203 | 2,4-Dihydroxyhept-2-enedioate -> Pyruvate + 4-Oxobutanoate | cytosol_0 | 4.1.2.- | fig|6666666.289771.peg.2935 | -
rxn02883 | 2,4-Dihydroxyhept-2-enedioate -> H2O + 2-Oxohept-3-enedioate | cytosol_0 | 4.2.1.- | fig|6666666.289771.peg.2934 | -
5-Oxopent-3-ene-1,2,5-tricarboxylate carboxy-lyase | H+ + 5-Carboxy-2-oxohept-3-enedioate -> CO2 + 2-Hydroxyhepta-2,4-dienedioate | cytosol_0 | 4.1.1.68 | (fig|6666666.289771.peg.2933) or (fig|6666666.289771.peg.5193) | -
rxn02885 | 2-Hydroxyhepta-2,4-dienedioate -> 2-Oxohept-3-enedioate | cytosol_0 | 5.3.2.M1, 5.3.3.- | fig|6666666.289771.peg.2933 | -
3,4-Dihydroxyphenylethyleneglycol:NAD+ oxidoreductase | NAD + 3,4-Dihydroxyphenylethyleneglycol <-> NADH + H+ + 3,4-Dihydroxymandelaldehyde | cytosol_0 | 1.1.1.1 | (fig|6666666.289771.peg.4808) or (fig|6666666.289771.peg.4214) or (fig|6666666.289771.peg.1125) or (fig|6666666.289771.peg.224) or (fig|6666666.289771.peg.3908) | -
L tyrosine phenol lyase deaminating pyruvate forming | H2O + L-Tyrosine -> NH3 + Pyruvate + Phenol | cytosol_0 | 4.1.99.2 | unknown gene | -